Cardiolipin Biosynthesis CL(16:1(9Z)/18:4(6Z,9Z,12Z,15Z)/22:5(4Z,7Z,10Z,13Z,16Z)/20:3(11Z,14Z,17Z)) (SMP0210556)

Organism: Homo sapiens
Category: Metabolite Pathway / Metabolic

Summary
Cardiolipin (CL) is an important component of the inner mitochondrial membrane where it constitutes about 20% of the total lipid composition. It is essential for the optimal function of numerous enzymes that are involved in mitochondrial energy metabolism (Wikipedia). Cardiolipin biosynthesis occurs mainly in the mitochondria, but there also exists an alternative synthesis route for CDP-diacylglycerol that takes place in the endoplasmic reticulum. This second route may supplement this pathway. All membrane-localized enzymes are coloured dark green in the image. First, dihydroxyacetone phosphate (or glycerone phosphate) from glycolysis is used by the cytosolic enzyme glycerol-3-phosphate dehydrogenase [NAD(+)] to synthesize sn-glycerol 3-phosphate. Second, the mitochondrial outer membrane enzyme glycerol-3-phosphate acyltransferase esterifies an acyl-group to the sn-1 position of sn-glycerol 3-phosphate to form 1-acyl-sn-glycerol 3-phosphate (lysophosphatidic acid or LPA). Third, the enzyme 1-acyl-sn-glycerol-3-phosphate acyltransferase converts LPA into phosphatidic acid (PA or 1,2-diacyl-sn-glycerol 3-phosphate) by esterifying an acyl-group to the sn-2 position of the glycerol backbone. PA is then transferred to the inner mitochondrial membrane to continue cardiolipin synthesis. Fourth, magnesium-dependent phosphatidate cytidylyltransferase catalyzes the conversion of PA into CDP-diacylglycerol. Fifth, CDP-diacylglycerol--glycerol-3-phosphate 3-phosphatidyltransferase synthesizes phosphatidylglycerophosphate (PGP). Sixth, phosphatidylglycerophosphatase and protein-tyrosine phosphatase dephosphorylates PGP to form phosphatidylglycerol (PG). Last, cardiolipin synthase catalyzes the synthesis of cardiolipin by transferring a phosphatidyl group from a second CDP-diacylglycerol to PG. It requires a divalent metal cation cofactor.

Reactions among these elements
1. Dihydroxyacetone phosphate + NADH => Glycerol 3-phosphate + NAD; enzyme: Glycerol-3-phosphate dehydrogenase [NAD(+)], cytoplasmic (GPD1)
2. LysoPA(16:1(9Z)/0:0) + Stearidonoyl-CoA => Coenzyme A + PA(16:1(9Z)/18:4(6Z,9Z,12Z,15Z)); enzyme: 1-Acyl-sn-glycerol-3-phosphate acyltransferase epsilon

Proteins
Glycerol-3-phosphate dehydrogenase [NAD(+)], cytoplasmic (GPD1, P21695); 1-Acyl-sn-glycerol-3-phosphate acyltransferase epsilon (AGPAT5, Q9NUQ2); Phosphatidate cytidylyltransferase 2 (CDS2, O95674); CDP-diacylglycerol--glycerol-3-phosphate 3-phosphatidyltransferase, mitochondrial (PGS1, Q32NB8); Phosphatidylglycerophosphatase and protein-tyrosine phosphatase 1 (PTPMT1, Q8WUK0); Cardiolipin synthase (CRLS1, Q9UJA2); Glycerol-3-phosphate acyltransferase

Genes in the diagram
GPAM

Metabolites
Coenzyme A; Cytidine monophosphate; Cytidine triphosphate; Dihydroxyacetone phosphate; Glycerol 3-phosphate; Hydrogen Ion; LysoPA(16:1(9Z)/0:0); NAD; NADH; PA(16:1(9Z)/18:4(6Z,9Z,12Z,15Z)); PG(16:0/16:0); Phosphate; Pyrophosphate; Stearidonoyl-CoA; Water

References
PMID 16678169, PMID 21173190, PMID 22409430, PMID 18238778, PMID 24549054, PMID 7772607, PMID 14702039, PMID 17974005